AGORA2 Escherichia coli DEC6C: Starch and sucrose metabolism
Organism: Escherichia coli DEC6C
24 reactions and 30 genes.

reaction | equation | compartment | EC | gene rule | PMID
1,4-beta-D-Glucan glucohydrolase, reversible | cellobiose + Water <=> 2 beta D-glucose | cytosol | 3.2.1.21 | ECDEC6C_RS14040 | -
beta-glucoside kinase, cellobiose kinase | ATP + cellobiose => 6-Phospho-beta-D-glucosyl-(1,4)-D-glucose + ADP + proton | cytosol | - | WP_001116592.1 or ECDEC6C_RS07045 | -
glycogen synthase (ADPGlc) | ADP alpha-D-glucoside(2-) => ADP + Glycogen + proton | cytosol | 2.4.1.21 | ECDEC6C_RS20885 | -
glycogen phosphorylase | Glycogen + hydrogenphosphate => D-Glucose 1-phosphate | cytosol | - | WP_000081909.1 or ECDEC6C_RS20830 | -
3 phospho D glyceroyl phosphate alpha D glucose 1 phosphate 6 phosphotransferase | 3-Phospho-D-glyceroyl phosphate + D-Glucose 1-phosphate => 3-Phospho-D-glycerate + Alpha-D-Glucose 1,6-bisphosphate | cytosol | - | ECDEC6C_RS23550 | -
D Glucose 1 phosphate D glucose 1 phosphate 6 phosphotransferase irreversible | 2 D-Glucose 1-phosphate + proton => Alpha-D-Glucose 1,6-bisphosphate + D-glucose | cytosol | - | WP_000037562.1 | -
Maltose phosphorylase | Maltose + hydrogenphosphate <=> beta D-Glucose 1-phosphate + D-glucose | cytosol | 2.4.1.8 | ECDEC6C_RS08165 and ECDEC6C_RS08165 | -
alpha,alpha-Trehalose:orthophosphate beta-D-glucosyltransferase | hydrogenphosphate + Trehalose <=> beta D-Glucose 1-phosphate + D-glucose | cytosol | 2.4.1.64 | ECDEC6C_RS08165 and ECDEC6C_RS08165 | -
Sucrose:sucrose 1F-beta-D-fructosyltransferase | 2 Sucrose <=> 1F-beta-D-Fructosylsucrose + D-glucose | cytosol | - | WP_001307697.1 or ECDEC6C_RS05985 | -
Maltodextrin phosphorylase (maltopentaose) | maltopentaose + hydrogenphosphate <=> D-Glucose 1-phosphate + Maltotetraose | cytosol | 2.4.1.1 | WP_000081909.1 or ECDEC6C_RS20830 | -
Maltodextrin phosphorylase (maltohexaose) | Maltohexaose + hydrogenphosphate <=> D-Glucose 1-phosphate + maltopentaose | cytosol | 2.4.1.1 | ECDEC6C_RS20830 or WP_000081909.1 | -
Maltodextrin phosphorylase (maltoheptaose) | maltoheptaose + hydrogenphosphate <=> D-Glucose 1-phosphate + Maltohexaose | cytosol | 2.4.1.1 | WP_000081909.1 or ECDEC6C_RS20830 | -
Amylomaltase (maltohexaose) | Maltose + Maltohexaose => D-glucose + maltoheptaose | cytosol | 2.4.1.25 | ECDEC6C_RS20825 | -
Amylomaltase (maltopentaose) | Maltose + maltopentaose => D-glucose + Maltohexaose | cytosol | 2.4.1.25 | ECDEC6C_RS20825 | -
Amylomaltase (maltotetraose) | Maltose + Maltotetraose => D-glucose + maltopentaose | cytosol | 2.4.1.25 | ECDEC6C_RS20825 | -
maltose-6-phosphate hydrolase | Water + Maltose 6-phosphate => D-Glucose 6-phosphate + D-glucose | cytosol | 3.2.1.122 | - | -
alpha,alpha-trehalose-phosphate synthase (UDP-forming) | D-Glucose 6-phosphate + UDPglucose => proton + alpha,alpha-Trehalose 6-phosphate + UDP | cytosol | 2.4.1.15 | ECDEC6C_RS12210 | -
trehalose-6-phosphate hydrolase | Water + alpha,alpha-Trehalose 6-phosphate => D-Glucose 6-phosphate + D-glucose | cytosol | 3.2.1.93 | ECDEC6C_RS25380 | -
trehalose-phosphatase | Water + alpha,alpha-Trehalose 6-phosphate => hydrogenphosphate + Trehalose | cytosol | 3.1.3.12 | ECDEC6C_RS12215 or WP_001295645.1 | -
maltose trehalose isomerase | Trehalose <=> Maltose | cytosol | 5.4.99.16 | WP_000073223.1 or ECDEC6C_RS18195 | -
Amylomaltase (maltotriose) | Maltose + maltotriose => D-glucose + Maltotetraose | cytosol | 2.4.1.25 | ECDEC6C_RS20825 | -
Alpha-Glucosidase | Water + Maltose => 2 D-glucose | cytosol | 3.2.1.20 | (WP_000380843.1 or WP_000695487.1) or ECDEC6C_RS02895 or ECDEC6C_RS04725 | -
maltose O-acetyltransferase | Acetyl-CoA + Maltose <=> Acetyl-maltose + Coenzyme A | cytosol | 2.3.1.79 | WP_000102564.1 or ECDEC6C_RS03245 | -
Alpha, Alpha-Trehalase | Water + Trehalose => 2 D-glucose | cytosol | 3.2.1.28 | (ECDEC6C_RS07490 or WP_000934216.1 or WP_000841723.1) or ECDEC6C_RS21370 or (WP_000945885.1 or ECDEC6C_RS10145) | -